Tricarboxylic acid cycle and glyoxylate/dicarboxylate metabolism in Homo sapiens
Subsystem of blankName (kaist-sbml/BtaSBML2964), a genome-scale metabolic model of Homo sapiens. It holds 47 reactions and 49 genes.

reaction | equation | compartment | EC | gene rule | PMID
oxalosuccinate carboxy-lyase (2-oxoglutarate-forming) | H+ + oxalosuccinate -> AKG + CO2 | cytosol | 1.1.1.42 | IDH1 or IDH2 | 16489927, 9866202
oxalosuccinate carboxy-lyase (2-oxoglutarate-forming) | H+ + oxalosuccinate -> AKG + CO2 | mitochondria | 1.1.1.42 | IDH1 or IDH2 | 16489927, 9866202
MAR04209 | AKG + H+ + thiamin-PP -> 3-carboxy-1-hydroxypropyl-ThPP + CO2 | mitochondria | 1.2.4.2 | OGDH or DHTKD1 or OGDHL | 10676873, 3207422
MAR06413 | 3-carboxy-1-hydroxypropyl-ThPP + lipoamide -> S-succinyldihydrolipoamide + thiamin-PP | mitochondria | 1.2.4.2 | OGDH or DHTKD1 or OGDHL | 10676873
succinyl-CoA:enzyme N6-(dihydrolipoyl)lysine S-succinyltransferase | CoA + S-succinyldihydrolipoamide <-> dihydrolipoamide + succinyl-CoA | mitochondria | 2.3.1.61 | DLST | 8076640, 9620315
succinyl-CoA:acetoacetate CoA-transferase | acetoacetate + succinyl-CoA -> acetoacetyl-CoA + succinate | mitochondria | 2.8.3.5 | OXCT1 or OXCT2 | 8751852
Succinate:CoA ligase (GDP-forming) | CoA + GTP + succinate <-> GDP + Pi + succinyl-CoA | mitochondria | 6.2.1.4 | (SUCLG1 and SUCLG2) or (SUCLA2 and SUCLG1) | 2943604, 3422742, 3956747, 9765291
Succinate:CoA ligase (ADP-forming) | ADP + Pi + succinyl-CoA <-> ATP + CoA + succinate | mitochondria | 6.2.1.5 | (SUCLG1 and SUCLG2) or (SUCLA2 and SUCLG1) | 2943604, 3956747, 9765291
succinate:quinone oxidoreductase | fumarate + ubiquinol <-> succinate + ubiquinone | mitochondria | 1.3.5.1 | SDHA and SDHB and SDHC and SDHD | 2843227
succinate:FAD oxidoreductase | FADH2 + fumarate <-> FAD + succinate | mitochondria | 1.3.5.1 | SDHA and SDHB and SDHC and SDHD | -
2-oxoglutarate:NAD+ 2-oxidoreductase (CoA-succinylating) | AKG + CoA + NAD+ -> CO2 + NADH + succinyl-CoA | mitochondria | 1.2.4.2 | DLD and OGDH and DLST | 18004749, 18206986, 3207422
2-oxoglutarate:[dihydrolipoyllysine-residue succinyltransferase]-lipoyllysine 2-oxidoreductase (decarboxylating, acceptor-succinylating) | AKG + H+ + lipoamide -> CO2 + S-succinyldihydrolipoamide | mitochondria | 1.2.4.2 | OGDH or DHTKD1 or OGDHL | 10676873
oxalosuccinate carboxy-lyase (2-oxoglutarate-forming) | H+ + oxalosuccinate -> AKG + CO2 | peroxisome | 1.1.1.42 | IDH1 or IDH2 | 16489927, 9866202
acetyl-CoA:oxaloacetate C-acetyltransferase [(pro-S)-carboxymethyl-forming, ADP-phosphorylating] | ATP + citrate + CoA -> acetyl-CoA + ADP + OAA + Pi | cytosol | 2.3.3.8 | ACLY | 1371749, 7417478
(S)-malate:NAD+ oxidoreductase | H+ + NADH + OAA <-> malate + NAD+ | cytosol | 1.1.1.37 | MDH1 or MDH1B | 6625603, 7305925
(S)-malate hydro-lyase (fumarate-forming) | fumarate + H2O <-> malate | cytosol | 4.2.1.2 | FH | 7287666
(S)-malate hydro-lyase (fumarate-forming) | fumarate + H2O <-> malate | mitochondria | 4.2.1.2 | FH | 7287666
(S)-malate:NAD+ oxidoreductase | H+ + NADH + OAA <-> malate + NAD+ | mitochondria | 1.1.1.37 | MDH2 | 6625603, 7305925
citrate hydroxymutase | citrate <-> isocitrate | cytosol | 4.2.1.3 | ACO1 or IREB2 | 15263083, 16511074
Isocitrate:NADP+ oxidoreductase (decarboxylating) | isocitrate + NADP+ -> AKG + CO2 + NADPH | cytosol | 1.1.1.42 | IDH1 or IDH2 | 10521434, 15173171
Isocitrate:NADP+ oxidoreductase | H+ + NADPH + oxalosuccinate <-> isocitrate + NADP+ | cytosol | 1.1.1.42 | IDH1 or IDH2 | 10521434, 16489927, 9866202
citrate hydro-lyase (cis-aconitate-forming) | cis-aconitate + H2O <-> citrate | mitochondria | 4.2.1.3 | ACO2 or ACO1 | 15263083, 16511074
acetyl-CoA:oxaloacetate C-acetyltransferase (thioester-hydrolysing) | citrate + CoA + H+ <-> acetyl-CoA + H2O + OAA | mitochondria | 2.3.3.1, 2.3.3.3 | CS | 12549038
citrate hydroxymutase | citrate <-> isocitrate | mitochondria | 4.2.1.3 | ACO2 or ACO1 | 15263083, 16511074
isocitrate:NAD+ oxidoreductase (decarboxylating) | isocitrate + NAD+ -> AKG + CO2 + NADH | mitochondria | 1.1.1.41 | IDH3G or IDH3B or IDH3A | -
Isocitrate:NADP+ oxidoreductase (decarboxylating) | isocitrate + NADP+ -> AKG + CO2 + NADPH | mitochondria | 1.1.1.42 | IDH1 or IDH2 | -
Isocitrate:NADP+ oxidoreductase | H+ + NADPH + oxalosuccinate <-> isocitrate + NADP+ | mitochondria | 1.1.1.42 | IDH1 or IDH2 | 10521434, 16489927, 9866202
MAR04588 | H+ + NADH + oxalosuccinate <-> isocitrate + NAD+ | mitochondria | 1.1.1.42 | IDH1 or IDH2 | 10521434, 16489927, 18484410, 9866202
isocitrate hydro-lyase (cis-aconitate-forming) | cis-aconitate + H2O <-> isocitrate | mitochondria | 4.2.1.3 | ACO2 or ACO1 | 15263083, 16511074
citrate oxaloacetate-lyase (forming acetate from the pro-S carboxymethyl group of citrate) | citrate -> acetate + OAA | mitochondria | 4.1.-.- | CLYBL | 11741334
D-glycerate:NADP+ 2-oxidoreductase | H+ + hydroxypyruvate + NADPH -> glycerate + NADP+ | cytosol | 1.1.1.79, 1.1.1.81 | GRHPR | 2689175, 4835376, 8120891, 9463747
ATP:(R)-glycerate 2-phosphotransferase | ATP + glycerate -> 2-phospho-D-glycerate + ADP + H+ | cytosol | - | - | -
Isocitrate:NADP+ oxidoreductase | H+ + NADPH + oxalosuccinate <-> isocitrate + NADP+ | peroxisome | 1.1.1.42 | IDH1 or IDH2 | 10521434, 16489927, 9866202
glycolate:oxygen 2-oxidoreductase | glycolate + O2 -> glyoxalate + H2O2 | peroxisome | 1.1.3.15 | HAO2 | -
Glyoxylate:oxygen oxidoreductase | glyoxalate + H2O + O2 -> H+ + H2O2 + oxalate | peroxisome | 1.1.3.15 | HAO2 | -
MAR08772 | ATP + D-xylulose -> ADP + D-xylulose-1-phosphate + H+ | cytosol | 2.7.1.3 | KHK | -
L-xylulose 1-phosphate glycolaldehyde-lyase (glycerone-phosphate-forming) | D-xylulose-1-phosphate <-> DHAP + glycolaldehyde | cytosol | 4.1.2.13 | ALDOC or ALDOB or ALDOA or LOC112694756 | -
glycolaldehyde:NAD+ oxidoreductase | glycolaldehyde + H2O + NAD+ -> glycolate + 2 H+ + NADH | cytosol | 1.2.1.4, 1.2.1.5 | ALDH3B1 or ALDH3A2 or ALDH3A1 or ALDH9A1 or ALDH7A1 or ALDH1A3 | -
hydroxypyruvate carboxy-lyase (glycolaldehyde-forming) | H+ + hydroxypyruvate -> CO2 + glycolaldehyde | cytosol | - | - | -
hydroxypyruvate carboxy-lyase (glycolaldehyde-forming) | H+ + hydroxypyruvate -> CO2 + glycolaldehyde | mitochondria | - | - | -
glycolaldehyde:NAD+ oxidoreductase | glycolaldehyde + H2O + NAD+ -> glycolate + 2 H+ + NADH | mitochondria | 1.2.1.3 | ALDH3A2 or ALDH2 or ALDH1B1 or ALDH9A1 or ALDH7A1 | -
glycolate:NADP+ oxidoreductase | glyoxalate + H+ + NADPH -> glycolate + NADP+ | mitochondria | - | GRHPR | -
MAR08780 | glyoxalate + H2O + NAD+ -> 2 H+ + NADH + oxalate | cytosol | 1.1.1.27 | LDHB or UEVLD or LDHD or LDHAL6B | -
D-Glycerate:NAD+ 2-oxidoreductase | H+ + hydroxypyruvate + NADH -> glycerate + NAD+ | cytosol | 1.1.1.79, 1.1.1.81 | GRHPR | -
Hydroxypyruvate Reductase (NADH) | 3 H+ + 2 hydroxypyruvate + NADH -> NAD+ + 2 (S)-Glycerate | cytosol | 1.1.1.27 | (LDHB and LDHA) or LDHB or LDHA or LDHD or LDHAL6B | 14635115, 5635456
Malate Dehydrogenase, Peroxisomal | NAD+ + malate <-> H+ + NADH + OAA | peroxisome | - | - | 17173541
Citrate Lyase | citrate -> acetate + OAA | cytosol | 4.1.3.6 | CLYBL | 11741334